ZS_bin_11_pep (JianfengLiu1/Biohydrogen_GEMs_iMeta): genome-scale metabolic model of an organism or community that the file does not name
File ZS_bin_11_pep.xml in the GitHub repository JianfengLiu1/Biohydrogen_GEMs_iMeta.

The model has 1083 reactions, 773 metabolites and 364 genes. Metabolites by compartment: cytosol 572, extracellular space 138, periplasm 63.
The model file names no subsystems; reactions are grouped by the subsystem or pathway that their identifiers have in BiGG, VMH, KEGG or MetaCyc, so a group may be only a fragment of its pathway.

Subsystems (reactions, genes):
- Exchange and demand reactions: 140, 0
- Nucleotide Salvage Pathway: 84, 38
- Cofactor and Prosthetic Group Biosynthesis: 71, 33
- Transport: 62, 42
- Alternate Carbon Metabolism: 43, 29
- Transport, Inner Membrane: 39, 12
- Membrane Lipid Metabolism: 28, 6
- Cell Envelope Biosynthesis: 27, 16
- Transport, Outer Membrane Porin: 25, 0
- Glycolysis / Gluconeogenesis: 23, 24
- Glycerophospholipid metabolism: 20, 4
- Arginine and proline metabolism: 20, 17
- Transport, extracellular: 19, 15
- Purine and Pyrimidine Biosynthesis: 19, 10
- Pyrimidine metabolism: 19, 5
- Tyrosine, Tryptophan, and Phenylalanine Metabolism: 19, 14
- Valine, leucine, and isoleucine metabolism: 18, 12
- Inorganic Ion Transport and Metabolism: 18, 8
- Nucleotide Metabolism: 17, 5
- Butanoate metabolism: 16, 9
- Amino Acid Metabolism: 14, 5
- Threonine and Lysine Metabolism: 14, 13
- Histidine metabolism: 14, 15
- Pentose phosphate pathway: 14, 11
- Methionine Metabolism: 12, 7
- Amino acids and related molecules: 10, 9
- Folate Metabolism: 9, 10
- Transport, Outer Membrane: 8, 0
- Murein Recycling: 8, 5
- Glycine and Serine Metabolism: 8, 7
- Lipids: 7, 6
- Pyruvate metabolism: 7, 5
- Fatty Acid Degradation: 7, 3
- Citric Acid Cycle: 7, 5
- Nitrogen metabolism: 7, 5
- Oxidative Phosphorylation: 7, 5
- Cofactor and Prosthetic Group Metabolism: 7, 4
- Reactions with no subsystem: 7, 2
- Purine metabolism: 6, 2
- Starch and sucrose metabolism: 6, 3
- Murein Biosynthesis: 6, 5
- Metabolite Repair: 6, 1
- D-Arginine and D-ornithine metabolism: 5, 6
- Alanine and Aspartate Metabolism: 5, 8
- Glycine, serine and threonine metabolism: 5, 6
- Transport of unknown mechanism: 5, 0
- Cysteine Metabolism: 5, 5
- Phenylalanine, tyrosine and tryptophan biosynthesis: 5, 2
- Aromatic Compound degradation: 5, 0
- Valine, leucine and isoleucine degradation: 5, 4
- Vitamins and Cofactor Biosynthesis: 4, 0
- Fructose and mannose metabolism: 4, 2
- Galactose metabolism: 4, 2
- Terpenoid backbone biosynthesis: 4, 3
- Anaplerotic Reactions: 4, 2
- NAD Metabolism: 4, 3
- Stickland Reaction: 4, 2
- Folate biosynthesis: 4, 0
- Central Metabolism: 3, 1
- Nicotinate and nicotinamide metabolism: 3, 2
- Pyrimidine catabolism: 3, 3
- Fatty acid activation: 3, 1
- Oxidoreduction of electron transfer metabolites: 3, 5
- Lipid Metabolism: 3, 2
- Riboflavin metabolism: 2, 1
- Propanoate metabolism: 2, 2
- Selenoamino acid metabolism: 2, 1
- Glycerolipid metabolism: 2, 2
- Sulfur metabolism: 2, 0
- Fatty Acid Metabolism: 2, 0
- One carbon pool by folate: 2, 3
- Carbohydrates and related molecules: 2, 1
- Glutamate metabolism: 2, 1
- Glyoxylate Metabolism: 2, 1
- Amino acid metabolism: Valine, Leucine and Isoleucine biosynthesis: 2, 1
- Fatty acid synthesis: 2, 5
- Cysteine and methionine metabolism: 2, 1
- Redox Metabolism: 2, 1
- Membrane bioenergetics: 2, 2
- ATP-driven transport: 2, 5
- Biomass and maintenance functions: 2, 1
- Phosphonate and phosphate metabolism: 2, 1
- Pantothenate and CoA biosynthesis: 1, 1
- Aromatic Acid Breakdown: 1, 1
- Nucleotides: 1, 1
- aminophosphonate metabolism: 1, 0
- IMP Biosynthesis: 1, 1
- Cofactor and Prosthetic Group Biosynthesis, Pantothenate and CoA Biosynthesis: 1, 0
- Urea cycle/amino group metabolism: 1, 1
- Lysine degradation: 1, 2
- ROS Detoxification: 1, 1
- Cellulose Metabolism: 1, 1
- Other Amino Acid Metabolism: 1, 1
- Lysine biosynthesis: 1, 0
- Energy Metabolism: 1, 1
- Iron uptake and metabolism: 1, 0
- Cholesterol metabolism: 1, 2
- PEP-dependent transporter: 1, 0
- Nitrite metabolism: 1, 1
- Glyoxylate and dicarboxylate metabolism: 1, 2
- Teichoic acid biosynthesis: 1, 1
- Citrate cycle (TCA cycle): 1, 1
- Polyprenyl Metabolism: 1, 0
- Fatty acid elongation: 1, 5
- Secondary transporters: 1, 2
- Methylglyoxal Metabolism: 1, 0
- Other: 1, 0
- Ubiquinone and other terpenoid-quinone biosynthesis: 1, 0
- TCA cycle: 1, 1
- Nucleotides and nucleic acids: 1, 1
- Alternate Carbon and Nitrogen source, Amines and Polyamines Metabolism: 1, 1
- FUM transport: 1, 0
- Phosphate and sulfur: 1, 0
- Thiamine metabolism: 1, 1
- Aminosugar metabolism: 1, 1
- Amino sugar and nucleotide sugar metabolism: 1, 1
- Channel-type facilitator: 1, 2
- Wood Ljungadhl Pathway: 1, 0
- Cofactor and Prosthetic Group Biosynthesis, Thiamine Metabolism: 1, 0
- Intracellular demand: 1, 0
- Pyrimidine metabolism (De novo): 1, 0

Biomass reaction Biomass reaction: 0.000223 10-Formyltetrahydrofolate + 0.513689 L-Alanine + 0.000223 S-Adenosyl-L-methionine + 0.295792 L-Arginine + 0.241055 L-Asparagine + 0.241055 L-Aspartate + 54.1248 ATP + 0.005205 Calcium + 0.005205 Chloride + 0.000576 Coenzyme A + 0.0001 Co2+ + 0.133508 CTP + 0.000709 Copper + 0.09158 L-Cysteine + 0.026166 DATP + 0.027017 DCTP + 0.027017 DGTP + 0.026166 DTTP + 0.000223 Flavin adenine dinucleotide oxidized + 0.006715 Fe2+ + 0.007808 Iron (Fe3+) + 0.26316 L-Glutamine + 0.26316 L-Glutamate + 0.612638 Glycine + 0.215096 GTP + 48.6015 H2O + 0.094738 L-Histidine + 0.290529 L-Isoleucine + 0.195193 Potassium + 0.450531 L-Leucine + 0.343161 L-Lysine + 0.153686 L-Methionine + 0.008675 Magnesium + 0.000223 5,10-Methylenetetrahydrofolate + 0.000691 Manganese + 0.0001 Menaquinol 8 + 0.001831 Nicotinamide adenine dinucleotide + 0.000447 Nicotinamide adenine dinucleotide phosphate + 0.185265 L-Phenylalanine + 0.221055 L-Proline + 0.000223 Pyridoxal 5'-phosphate + 0.000223 Riboflavin C17H20N4O6 + 0.215792 L-Serine + 0.004338 Sulfate + 0.000223 5,6,7,8-Tetrahydrofolate + 0.000223 Thiamine diphosphate + 0.253687 L-Threonine + 0.056843 L-Tryptophan + 0.137896 L-Tyrosine + 0.1 Undecaprenyl-diphospho-N-acetylmuramoyl-(N-acetylglucosamine)-L-ala-D-glu-meso-2,6-diaminopimeloyl-D-ala-D-ala + 0.144104 UTP + 0.423162 L-Valine + 0.000341 Zinc => 53.95 ADP + 53.95 H+ + 53.9457 Phosphate + 0.773903 Diphosphate